Cardiolipin Biosynthesis CL(a-13:0/i-20:0/i-12:0/i-16:0) (SMP0047952, PW048858)

Organism: Homo sapiens
Category: Disease

Summary
Cardiolipin (CL) is an important component of the inner mitochondrial membrane where it constitutes about 20% of the total lipid composition. It is essential for the optimal function of numerous enzymes that are involved in mitochondrial energy metabolism. (Wikipedia) Cardiolipin biosynthesis occurs mainly in the mitochondria, but there also exists an alternative synthesis route for CDP-diacylglycerol that takes place in the endoplasmic reticulum. This second route may supplement this pathway. All membrane-localized enzymes are coloured dark green in the image. First, dihydroxyacetone phosphate (or glycerone phosphate) from glycolysis is used by the cytosolic enzyme glycerol-3-phosphate dehydrogenase [NAD(+)] to synthesize sn-glycerol 3-phosphate. Second, the mitochondrial outer membrane enzyme glycerol-3-phosphate acyltransferase esterifies an acyl-group to the sn-1 position of sn-glycerol 3-phosphate to form 1-acyl-sn-glycerol 3-phosphate (lysophosphatidic acid or LPA). Third, the enzyme 1-acyl-sn-glycerol-3-phosphate acyltransferase converts LPA into phosphatidic acid (PA or 1,2-diacyl-sn-glycerol 3-phosphate) by esterifying an acyl-group to the sn-2 position of the glycerol backbone. PA is then transferred to the inner mitochondrial membrane to continue cardiolipin synthesis. Fourth, magnesium-dependent phosphatidate cytidylyltransferase catalyzes the conversion of PA into CDP-diacylglycerol. Fifth, CDP-diacylglycerol--glycerol-3-phosphate 3-phosphatidyltransferase synthesizes phosphatidylglycerophosphate (PGP). Sixth, phosphatidylglycerophosphatase and protein-tyrosine phosphatase dephosphorylates PGP to form phosphatidylglycerol (PG). Last, cardiolipin synthase catalyzes the synthesis of cardiolipin by transferring a phosphatidyl group from a second CDP-diacylglycerol to PG. It requires a divalent metal cation cofactor. Newly synthesized cardiolipins undergo remodeling, a process carried out by the enzyme tafazzin. A mutated tafazzin gene disrupts this post-synthetic remodeling and causes Barth syndrome (BTHS), an X-linked human disease (PMID: 16973164). BTHS patients seem to lack acyl specificity and consequently, many potential cardiolipin species can exist (PMID: 16226238).

Proteins
Phosphatidate cytidylyltransferase 2 (CDS2, O95674); Cardiolipin synthase (CRLS1, Q9UJA2); CDP-diacylglycerol--glycerol-3-phosphate 3-phosphatidyltransferase, mitochondrial (PGS1, Q32NB8); Glycerol-3-phosphate acyltransferase 1, mitochondrial (GPAM, Q9HCL2); Glycerol-3-phosphate dehydrogenase [NAD(+)], cytoplasmic (GPD1, P21695); Phosphatidylglycerophosphatase and protein-tyrosine phosphatase 1 (PTPMT1, Q8WUK0); 1-acyl-sn-glycerol-3-phosphate acyltransferase epsilon (AGPAT5, Q9NUQ2)

Metabolites
Anteisotridecanoyl-CoA; CDP-DG(a-13:0/i-20:0); CDP-DG(i-12:0/i-16:0); CL(a-13:0/i-20:0/i-12:0/i-16:0); Coenzyme A; Cytidine monophosphate; Cytidine triphosphate; Dihydroxyacetone phosphate; Glycerol 3-phosphate; Hydrogen Ion; Isoeicosanoyl-CoA; LPA(a-13:0/0:0); NAD; NADH; PA(a-13:0/i-20:0); PG(a-13:0/i-20:0); PGP(a-13:0/i-20:0); Phosphate; Pyrophosphate; Water

Steps
1. NADH + Dihydroxyacetone phosphate + Hydrogen Ion => NAD + Glycerol 3-phosphate; catalyst: Glycerol-3-phosphate dehydrogenase [NAD(+)], cytoplasmic (GPD1)
2. Anteisotridecanoyl-CoA + Glycerol 3-phosphate => Coenzyme A + LPA(a-13:0/0:0); catalyst: Glycerol-3-phosphate acyltransferase 1, mitochondrial (GPAM)
3. LPA(a-13:0/0:0) + Isoeicosanoyl-CoA => Coenzyme A + PA(a-13:0/i-20:0); catalyst: 1-acyl-sn-glycerol-3-phosphate acyltransferase epsilon (AGPAT5)
4. Cytidine triphosphate + PA(a-13:0/i-20:0) => CDP-DG(a-13:0/i-20:0) + Pyrophosphate; catalyst: Phosphatidate cytidylyltransferase 2 (CDS2); EC 2.7.7.41
5. CDP-DG(a-13:0/i-20:0) + Glycerol 3-phosphate => Cytidine monophosphate + PGP(a-13:0/i-20:0); catalyst: CDP-diacylglycerol--glycerol-3-phosphate 3-phosphatidyltransferase, mitochondrial (PGS1); EC 2.7.8.5
6. Water + PGP(a-13:0/i-20:0) => PG(a-13:0/i-20:0) + Phosphate; catalyst: Phosphatidylglycerophosphatase and protein-tyrosine phosphatase 1 (PTPMT1)
7. CDP-DG(i-12:0/i-16:0) + PG(a-13:0/i-20:0) => Cytidine monophosphate + CL(a-13:0/i-20:0/i-12:0/i-16:0); catalyst: Cardiolipin synthase (CRLS1)

Linked pathways
Glycolysis via Dihydroxyacetone phosphate

References
PMID 16678169, PMID 21173190, PMID 22409430, PMID 18238778, PMID 16460752, PMID 24549054, PMID 7772607, PMID 14702039, PMID 17974005